One subsystem of KBase model GCF_000525655.1, a genome-scale metabolic model of Corynebacterium falsenii DSM 44353: 5 reactions and 7 genes.
The model file names no subsystems; reactions are grouped by the subsystem or pathway that their identifiers have in BiGG, VMH, KEGG or MetaCyc, so a group may be only a fragment of its pathway.

1. Biotin synthase, EC 2.8.1.6
   S-Adenosyl-L-methionine + S + Dethiobiotin → L-Methionine + H+ + BIOT + 5'-Deoxyadenosine  (cytosol)
   Genes: BI88_RS04010

2. 2C-methyl-D-erythritol 2,4 cyclodiphosphate dehydratase
   NADH + H+ + 2-C-methyl-D-erythritol2-4-cyclodiphosphate → H2O + NAD + 1-Hydroxy-2-methyl-2-butenyl 4-diphosphate  (cytosol)
   Genes: BI88_RS06325

3. thiazole phosphate synthesis
   ATP + L-Tyrosine + L-Cysteine + 1-deoxy-D-xylulose5-phosphate → H2O + CO2 + PPi + AMP + L-Alanine + 2 H+ + 4-Methyl-5--2-phosphoethyl-thiazole + 4-Hydroxy-benzylalcohol  (cytosol)
   Genes: BI88_RS04760 and BI88_RS09815 and BI88_RS11195 and BI88_RS04755 and BI88_RS07150

4. S-adenosylmethione:2-demethylmenaquinone methyltransferase
   S-Adenosyl-L-methionine + 2-Demethylmenaquinone 8 → S-Adenosyl-homocysteine + H+ + Menaquinone 8  (cytosol)

5. 4-amino-2-methyl-5-phosphomethylpyrimidine synthetase
   H2O + NAD + AIR → NADH + 2 Formate + 4 H+ + 4-Amino-5-phosphomethyl-2-methylpyrimidine  (cytosol)

Subsystem: Cofactor and Prosthetic Group Biosynthesis